One subsystem of Generated from BioCyc Pathway/Genome Database (bernardnguyen/RetSynth), a genome-scale metabolic model of an organism or community that the file does not name: 4 reactions and 6 genes.

1. RXN-4737, EC 2.4.1.-
   UDP-alpha-D-glucose + dihydrozeatin-9-N-glucoside -> H+ + dihydrozeatin-9-N-glucoside-O-glucoside + UDP  (CCO-CYTOSOL)
   Genes: (AT2G36750) or (AT2G36800) or (AT1G22400)

2. UDPglucose:zeatin O-beta-D-glucosyltransferase, EC 2.4.1.203
   UDP-alpha-D-glucose + trans-zeatin -> H+ + trans-zeatin-O-glucoside + UDP  (CCO-CYTOSOL)
   Genes: (PLZOG1) or (AT2G36750) or (AT2G36800) or (AT1G22400)

3. rxn07865, EC 2.4.1.-
   UDP-alpha-D-glucose + dihydrozeatin -> H+ + dihydrozeatin-O-glucoside + UDP  (CCO-CYTOSOL)
   Genes: (PLZOG1) or (AT2G36750) or (AT2G36800) or (AT1G22400)

4. UDP-glucose:cis-zeatin O-beta-D-glucosyltransferase, EC 2.4.1.215
   UDP-alpha-D-glucose + cis-zeatin -> cis-zeatin-O-glucoside + H+ + UDP  (CCO-CYTOSOL)
   Genes: (AT2G36750) or (AT2G36800) or (AT1G22400) or (CISZOG2) or (CISZOG1)

Subsystem: cytokinin-O-glucosides biosynthesis